Cardiolipin Biosynthesis CL(15:0/20:1(11Z)/20:1(11Z)/22:0) (SMP0098192, PW099215)

Organism: Drosophila melanogaster
Category: Metabolite Pathway / Metabolic

Summary:
Cardiolipin (CL) is an important component of the inner mitochondrial membrane where it constitutes about 20% of the total lipid composition. It is essential for the optimal function of numerous enzymes that are involved in mitochondrial energy metabolism (Wikipedia). Cardiolipin biosynthesis occurs mainly in the mitochondria, but there also exists an alternative synthesis route for CDP-diacylglycerol that takes place in the endoplasmic reticulum. This second route may supplement this pathway. All membrane-localized enzymes are coloured dark green in the image. First, dihydroxyacetone phosphate (or glycerone phosphate) from glycolysis is used by the cytosolic enzyme glycerol-3-phosphate dehydrogenase [NAD(+)] to synthesize sn-glycerol 3-phosphate. Second, the mitochondrial outer membrane enzyme glycerol-3-phosphate acyltransferase esterifies an acyl-group to the sn-1 position of sn-glycerol 3-phosphate to form 1-acyl-sn-glycerol 3-phosphate (lysophosphatidic acid or LPA). Third, the enzyme 1-acyl-sn-glycerol-3-phosphate acyltransferase converts LPA into phosphatidic acid (PA or 1,2-diacyl-sn-glycerol 3-phosphate) by esterifying an acyl-group to the sn-2 position of the glycerol backbone. PA is then transferred to the inner mitochondrial membrane to continue cardiolipin synthesis. Fourth, magnesium-dependent phosphatidate cytidylyltransferase catalyzes the conversion of PA into CDP-diacylglycerol. Fifth, CDP-diacylglycerol--glycerol-3-phosphate 3-phosphatidyltransferase synthesizes phosphatidylglycerophosphate (PGP). Sixth, phosphatidylglycerophosphatase and protein-tyrosine phosphatase dephosphorylates PGP to form phosphatidylglycerol (PG). Last, cardiolipin synthase catalyzes the synthesis of cardiolipin by transferring a phosphatidyl group from a second CDP-diacylglycerol to PG. It requires a divalent metal cation cofactor.

Reactions and transport:
1. NADH + Dihydroxyacetone phosphate + Hydrogen Ion => NAD + Glycerol 3-phosphate; catalyst: Glycerol-3-phosphate dehydrogenase [NAD(+)], cytoplasmic (Gpdh)
2. Pentadecanoyl-CoA + Glycerol 3-phosphate => Coenzyme A + LPA(15:0/0:0); catalyst: BcDNA.GH07066 (mino)
3. Gondoyl-CoA + LPA(15:0/0:0) => Coenzyme A + PA(15:0/20:1(11Z)); catalyst: 1-acyl-sn-glycerol-3-phosphate acyltransferase (Agpat1)
4. Transport: PA(15:0/20:1(11Z)) [Mitochondrial Outer Membrane] => PA(15:0/20:1(11Z)) [Mitochondrial Inner Membrane]
5. PA(15:0/20:1(11Z)) + Cytidine triphosphate => CDP-DG(15:0/20:1(11Z)) + Pyrophosphate; catalyst: Phosphatidate cytidylyltransferase (CdsA-RA); EC 2.7.7.41
6. CDP-DG(15:0/20:1(11Z)) + Glycerol 3-phosphate => Cytidine monophosphate + PGP(15:0/20:1(11Z)); catalyst: CDP-diacylglycerol--glycerol-3-phosphate 3-phosphatidyltransferase (PL D); EC 2.7.8.5
7. Water + PGP(15:0/20:1(11Z)) => PG(15:0/20:1(11Z)) + Phosphate; catalyst: Phosphatidylglycerophosphatase and protein-tyrosine phosphatase 1 (PTPMT1)
8. PG(15:0/20:1(11Z)) + CDP-DG(20:1(11Z)/22:0) => Cytidine monophosphate + CL(15:0/20:1(11Z)/20:1(11Z)/22:0); catalyst: Probable cardiolipin synthase (CMP-forming) (CLS)

Linked pathways:
Glycolysis via Dihydroxyacetone phosphate

Proteins:
Phosphatidate cytidylyltransferase (CdsA-RA, B6IDT4); BcDNA.GH07066 (mino, Q9Y137); 1-acyl-sn-glycerol-3-phosphate acyltransferase (Agpat1, Q9VYJ4); Glycerol-3-phosphate dehydrogenase [NAD(+)], cytoplasmic (Gpdh, Q9VML0); CDP-diacylglycerol--glycerol-3-phosphate 3-phosphatidyltransferase (PL D, Q9VE36); Phosphatidylglycerophosphatase and protein-tyrosine phosphatase 1 (PTPMT1, Q9VCI6); Probable cardiolipin synthase (CMP-forming) (CLS, Q9VBN4)

Metabolites:
CDP-DG(15:0/20:1(11Z)); CDP-DG(20:1(11Z)/22:0); CL(15:0/20:1(11Z)/20:1(11Z)/22:0); Coenzyme A; Cytidine monophosphate; Cytidine triphosphate; Dihydroxyacetone phosphate; Glycerol 3-phosphate; Gondoyl-CoA; Hydrogen Ion; LPA(15:0/0:0); NAD; NADH; PA(15:0/20:1(11Z)); PG(15:0/20:1(11Z)); PGP(15:0/20:1(11Z)); Pentadecanoyl-CoA; Phosphate; Pyrophosphate; Water

References:
PMID 21676256, PMID 22409430, PMID 21985965, PMID 10731132, PMID 12537568, PMID 12537572